One subsystem of Model Exported from COBRA Toolbox (hongzhonglu/yeast_GEM_multi_omics_analysis), a genome-scale metabolic model of Saccharomyces cerevisiae S288C: 6 reactions and 2 genes.

- CO2 + H2O <=> bicarbonate + H+ in the cytoplasm. bicarbonate formation, no gene assigned.
- CO2 + H2O <=> bicarbonate + H+ in the cytoplasm. bicarbonate formation, no gene assigned.
- CO2 + H2O <=> bicarbonate + H+ in the cytoplasm. bicarbonate formation, encoded by NCE103.
- CO2 + H2O <=> bicarbonate + H+ in the cytoplasm. bicarbonate formation, no gene assigned.
- NADH + 2 oxygen + 2 nitric oxide => H+ + NAD + 2 nitrate in the cytoplasm. nitric oxide, NADH2:oxygen oxidoreductase, encoded by YHB1. added after new annotation (PR #142) | MetaNetX ID curated (PR #220) | KEGG ID curated (PR #220)
- NADPH + 2 oxygen + 2 nitric oxide => H+ + NADP(+) + 2 nitrate in the cytoplasm. nitric oxide, NADPH2:oxygen oxidoreductase, encoded by YHB1. added after new annotation (PR #142)

Subsystem: Nitrogen metabolism